One subsystem of SRR9206387.asm1 (Gibbons-Lab/2021_microbiome_course_data), a genome-scale metabolic model of an organism or community that the file does not name: 8 reactions and 2 genes.
The model file names no subsystems; reactions are grouped by the subsystem or pathway that their identifiers have in BiGG, VMH, KEGG or MetaCyc, so a group may be only a fragment of its pathway.

1. Carboxymycobactin secretion  to periplasm
   Carboxymycobactin T (R=8 carbon, final carbon is carboxyl group) [cytosol] + H+ [periplasm] -> Carboxymycobactin T (R=8 carbon, final carbon is carboxyl group) [periplasm] + H+ [cytosol]

2. Carboxymycobactin secretion  to extracellular
   Carboxymycobactin T (R=8 carbon, final carbon is carboxyl group) [periplasm] + H+ [periplasm] -> Carboxymycobactin T (R=8 carbon, final carbon is carboxyl group) [extracellular space] + H+ [cytosol]

3. Iron transport from ferric dicitrate via ABC system  periplasm
   ATP [cytosol] + Fe(III)dicitrate [periplasm] + H2O [cytosol] -> ADP [cytosol] + Fe(III)dicitrate [cytosol] + H+ [cytosol] + Phosphate [cytosol]
   Genes: k141_1_30

4. Ferric dicitrate chelation
   2 Citrate + Iron (Fe3+) <-> Fe(III)dicitrate  (cytosol)
   Genes: none (spontaneous)

5. Ferrypioverdine  Pputida specific  Ton dependent transport
   Ferrypyoverdine P putida KT2440 specific [extracellular space] + H+ [periplasm] -> Ferrypyoverdine P putida KT2440 specific [periplasm] + H+ [cytosol]

6. Ferrypyoverdine  dissociation reduction  Pputida specific
   2 Ferrypyoverdine P putida KT2440 specific + Reduced pyrroloquinoline-quinone <-> 2 Fe2+ + 2 H+ + Pyrroloquinoline-quinone + 2 Pyoverdine P putida specific  (periplasm)

7. Pyoverdine export system
   ATP [cytosol] + H2O [cytosol] + Pyoverdine P putida specific [periplasm] -> ADP [cytosol] + H+ [cytosol] + Phosphate [cytosol] + Pyoverdine P putida specific [extracellular space]
   Genes: k141_62_6

8. Ferripyoverdine complex formation  P putida KT2440 specific
   Iron (Fe3+) + Pyoverdine P putida specific <-> Ferrypyoverdine P putida KT2440 specific  (extracellular space)
   Genes: none (spontaneous)

Genes: k141_1_30, k141_62_6

Subsystem: Iron uptake and metabolism